One subsystem of AGORA2 Mycobacterium abscessus 3A 0122 R, a genome-scale metabolic model of Mycobacterium abscessus 3A 0122 R, version 2.01: 17 reactions and 22 genes.
Reactions are grouped by the subsystem they have in other AGORA2 strains.

reaction | equation | compartment | EC | gene rule | PMID
Methyltransferase | 5 Methyltetrahydropteroyltri L glutamate + S-Adenosyl-L-homocysteine + proton <-> S-Adenosyl-L-methionine + Tetrahydropteroyltri L glutamate | cytoplasm | 2.1.1.- | HJ87_RS01460 | -
Adenosylhomocysteinase | S-Adenosyl-L-homocysteine + Water <-> Adenosine + L-homocysteine | cytoplasm | 3.3.1.1 | HJ87_RS07055 | -
O-Acetyl-L-homoserine acetate-lyase | O-Acetyl-L-homoserine + Reduced thioredoxin + thiosulfate(2-) <-> Acetate + proton + L-homocysteine + Sulfite + Oxidized thioredoxin | cytoplasm | 2.5.1.49 | HJ87_RS03310 or HJ87_RS06600 | -
cysteine synthase (Thiosulfate) | O-Acetyl-L-serine + Reduced thioredoxin + thiosulfate(2-) <-> Acetate + L-cysteine + proton + Sulfite + Oxidized thioredoxin | cytoplasm | 2.5.1.47 | HJ87_RS19080 or HJ87_RS22890 | -
Cysteine Desulfhydrase | L-cysteine + Water -> Hydrogen sulfide + Ammonium + Pyruvate | cytoplasm | 4.4.1.1 | HJ87_RS08935 or HJ87_RS19445 | -
O-acetylhomoserine (thiol)-lyase | O-Acetyl-L-homoserine + Hydrogen sulfide -> Acetate + proton + L-homocysteine | cytoplasm | 2.5.1.49 | 1001715.3.3852.peg or 1001715.3.4540.peg | -
Cystathionine Beta-Synthase | L-homocysteine + L-serine -> L-cystathionine + Water | cytoplasm | 4.2.1.22 | 1001715.3.1184_8.peg or 1001715.3.1261_5.peg or 1001715.3.1466_7.peg or 1001715.3.429_7.peg or 1001715.3.481_5.peg | -
Cystathionine G-Lyase | L-cystathionine + Water -> 2-Oxobutanoate + L-cysteine + Ammonium | cytoplasm | 4.4.1.1 | HJ87_RS19445 or HJ87_RS08935 | -
Methionine Synthase | 5-Methyltetrahydrofolate + L-homocysteine -> proton + L-methionine + 5,6,7,8-Tetrahydrofolate | cytoplasm | 2.1.1.13 | 1001715.3.2157.peg | -
Methionine Adenosyltransferase | ATP + Water + L-methionine -> S-Adenosyl-L-methionine + hydrogenphosphate + Diphosphate | cytoplasm | 2.5.1.6 | HJ87_RS11240 | -
L-methionine-S-oxide reductase, reversible | L-Methionine Sulfoxide + Reduced thioredoxin <-> Water + L-methionine + Oxidized thioredoxin | cytoplasm | 1.8.4.13, 1.8.4.14 | HJ87_RS0125245 | -
5 methyltetrahydropteroyltriglutamate homocysteine S methyltransferase | 5 Methyltetrahydropteroyltri L glutamate + L-homocysteine -> L-methionine + Tetrahydropteroyltri L glutamate | cytoplasm | 2.1.1.14 | 1001715.3.4927_18.peg | -
cysteine synthase | O-Acetyl-L-serine + Hydrogen sulfide -> Acetate + L-cysteine + proton | cytoplasm | 2.5.1.47 | 1001715.3.1184_8.peg or 1001715.3.1261_5.peg or 1001715.3.1466_7.peg or 1001715.3.429_7.peg or 1001715.3.481_5.peg | -
O-succinylhomoserine lyase (H2S), irreversible | Hydrogen sulfide + O-Succinyl-L-homoserine -> proton + L-homocysteine + Succinate | cytoplasm | 4.2.99.9 | HJ87_RS06600 or HJ87_RS03310 | -
homoserine O-trans-acetylase | Acetyl-CoA + L-homoserine <-> O-Acetyl-L-homoserine + Coenzyme A | cytoplasm | 2.3.1.31 | 1001715.3.3853.peg | -
RE3009C | Phosphoadenosine phosphosulfate + Reduced thioredoxin -> 2 proton + adenosine 3,5-bismonophosphate(4-) + Sulfite + Oxidized thioredoxin | cytoplasm | - | HJ87_RS16600 and HJ87_RS16600 | -
Serine acetyltransferase (EC 2.3.1.30) | Acetyl-CoA + L-serine -> O-Acetyl-L-serine + Coenzyme A | cytoplasm | 2.3.1.30 | 1001715.3.3469_4.peg | -

Genes: HJ87_RS01460, HJ87_RS07055, 1001715.3.3852.peg, 1001715.3.4540.peg, HJ87_RS03310, HJ87_RS06600, HJ87_RS08935, HJ87_RS19445, 1001715.3.1184_8.peg, 1001715.3.1261_5.peg, 1001715.3.1466_7.peg, 1001715.3.429_7.peg, 1001715.3.481_5.peg, HJ87_RS19080, HJ87_RS22890, 1001715.3.3853.peg, HJ87_RS11240, 1001715.3.2157.peg, HJ87_RS0125245, 1001715.3.4927_18.peg, HJ87_RS16600, 1001715.3.3469_4.peg

Subsystem: Methionine and cysteine metabolism